One subsystem of 1465490.0 (lanl/friendlyNets), a genome-scale metabolic model of Parafilimonas terrae: 5 reactions and 9 genes.
The model file names no subsystems; reactions are grouped by the subsystem or pathway that their identifiers have in BiGG, VMH, KEGG or MetaCyc, so a group may be only a fragment of its pathway.

- ATP + D-Ribulose5-phosphate -> D-Ribulose 1,5-bisphosphate + ADP + H+ in the cytosol. ATP:D-ribulose-5-phosphate 1-phosphotransferase (EC 2.7.1.19), encoded by MBE7203736.1.
- Sedoheptulose 1,7-bisphosphate <-> D-Erythrose4-phosphate + Glycerone-phosphate in the cytosol. Sedoheptulose 1,7-bisphosphate D-glyceraldehyde-3-phosphate-lyase (EC 4.1.2.-, 4.1.2.13), encoded by MBE7203446.1 or MBE7201160.1.
- D-fructose-6-phosphate + Glyceraldehyde3-phosphate <-> D-Xylulose5-phosphate + D-Erythrose4-phosphate in the cytosol. D-Fructose 6-phosphate:D-glyceraldehyde-3-phosphate glycolaldehyde transferase (EC 2.2.1.1), encoded by MBE7200994.1 or MBE7201398.1 or MBE7201136.1 or MBE7200993.1 or MBE7201397.1.
- Phosphate + D-fructose-6-phosphate -> Acetylphosphate + H2O + D-Erythrose4-phosphate in the cytosol. D-fructose-6-phosphate D-erythrose-4-phosphate-lyase (adding phosphate; acetyl-phosphate-forming) (EC 4.1.2.22), encoded by MBE7197763.1.
- Phosphate + 6-O-phosphonato-beta-D-fructofuranose -> H2O + Acetylphosphate + D-Erythrose4-phosphate in the cytosol. D-fructose-6-phosphate D-erythrose-4-phosphate-lyase (adding phosphate, acetyl-phosphate-forming) (EC 4.1.2.22), no gene assigned.

Subsystem: Carbon fixation in photosynthetic organisms